Lactobacillus plantarum strain Nizo2776 (Tjmoutinho/Lactobacillus): Drug metabolism - cytochrome P450
Organism: Lactiplantibacillus plantarum
3 reactions and 5 genes.
The model file names no subsystems; reactions are grouped by the subsystem or pathway that their identifiers have in BiGG, VMH, KEGG or MetaCyc, so a group may be only a fragment of its pathway.

- NAD + 4-Hydroxy-5-phenyltetrahydro-1,3-oxazin-2-one <-> NADH + H+ + 5-Phenyl-1,3-oxazinane-2,4-dione in the cytosol. 4-hydroxy-5-phenyltetrahydro-1,3-oxazin-2-one:NAD+ oxidoreductase (EC 1.1.1.1), encoded by 1590_._210_._peg_._108 or 1590_._210_._peg_._2522 or 1590_._210_._peg_._2539 or 1590_._210_._peg_._2695 or 1590_._210_._peg_._2996.
- NADH + H+ + Aldophosphamide <-> NAD + Alcophosphamide in the cytosol. alcophosphamide:NAD+ oxidoreductase (EC 1.1.1.1), encoded by 1590_._210_._peg_._108 or 1590_._210_._peg_._2522 or 1590_._210_._peg_._2539 or 1590_._210_._peg_._2695 or 1590_._210_._peg_._2996.
- NAD + 2-Phenyl-1,3-propanediol monocarbamate <-> NADH + H+ + 3-Carbamoyl-2-phenylpropionaldehyde in the cytosol. 2-phenyl-1,3-propanediol monocarbamate:NAD+ oxidoreductase (EC 1.1.1.1), encoded by 1590_._210_._peg_._108 or 1590_._210_._peg_._2522 or 1590_._210_._peg_._2539 or 1590_._210_._peg_._2695 or 1590_._210_._peg_._2996.